Nitrogen metabolism - Variovorax sp. PAMC 28711
KEGG pathway vaa00910
Organism: Variovorax sp. PAMC 28711 (Prokaryotes > Bacteria > Betaproteobacteria > Variovorax)
Genes are placed on KEGG's reference pathway by orthology. The organism may not use every step.
Class: Metabolism > Energy metabolism

[Reactions]
  Nitrite => Ammonia. Ammonia + 3 NAD+ + 2 H2O <=> Nitrite + 3 NADH + 3 H+ (R00787, EC 1.7.1.15). Catalysed by nitrite reductase (NADH) large subunit: AX767_16520; nitrite reductase (NADH) small subunit: AX767_16515.
  Ammonia => L-Glutamine. ATP + L-Glutamate + Ammonia <=> ADP + Orthophosphate + L-Glutamine (R00253, EC 6.3.1.2). Catalysed by glutamine synthetase: glnA (AX767_16070).
  L-Glutamate <=> Ammonia. L-Glutamate + NAD+ + H2O <=> 2-Oxoglutarate + Ammonia + NADH + H+ (R00243, EC 1.4.1.3). Catalysed by glutamate dehydrogenase (NAD(P)+): AX767_08435.
  L-Glutamate <=> Ammonia. L-Glutamate + NADP+ + H2O <=> 2-Oxoglutarate + Ammonia + NADPH + H+ (R00248, EC 1.4.1.13, 1.4.1.3). Catalysed by glutamate dehydrogenase (NAD(P)+): AX767_08435; glutamate synthase (NADPH) large chain: AX767_05575; glutamate synthase (NADPH) small chain: gltD (AX767_05570).
  L-Glutamine => L-Glutamate. 2 L-Glutamate + NADP+ <=> L-Glutamine + 2-Oxoglutarate + NADPH + H+ (R00114, EC 1.4.1.13). Catalysed by glutamate synthase (NADPH) large chain: AX767_05575; glutamate synthase (NADPH) small chain: gltD.
  CO2 => HCO3-. HCO3- + H+ <=> CO2 + H2O (R10092, EC 4.2.1.1). Catalysed by carbonic anhydrase: AX767_13240.
  HCO3- + Cyanate => Carbamate. Cyanate + H+ + HCO3- <=> CO2 + Carbamate (R03546, EC 4.2.1.104). Catalysed by cyanate lyase: AX767_14825.
  2-Nitropropane => Nitrite. Ethylnitronate + Oxygen + Reduced FMN <=> Acetaldehyde + Nitrite + FMN + H2O (R00025, EC 1.13.12.16). Catalysed by nitronate monooxygenase: AX767_01580, AX767_01815.
  Formamide => Ammonia + Formate. Formamide + H2O <=> Formate + Ammonia (R00524, EC 3.5.1.49). Catalysed by formamidase: amiF (AX767_09290).
